One subsystem of PlantCoreMetabolism v1.3.0 (ljs1002/Cannell-et-al-Marchantia-carbon-conversion-efficiency), a genome-scale metabolic model of an organism or community that the file does not name: 5 reactions.

1. RXN-13202:carbamoyl-phosphate synthetase I, EC 6.3.4.16
   0.2 aATP + NH3 + 1.8 ATP + H2O + CARBON-DIOXIDE -> Pi + CARBAMOYL-P + 2.8 H+ + 0.4 aADP + 1.6 ADP  (plastid)

2. ORNCARBAMTRANSFER-RXN:Ornithine carbamoyltransferase, EC 2.1.3.3
   CARBAMOYL-P + L-ORNITHINE <-> H+ + L-CITRULLINE + Pi  (plastid)

3. ARGSUCCINSYN-RXN:argininosuccinate synthetase, EC 6.3.4.5
   0.1 aATP + L-ASPARTATE + 0.9 ATP + L-CITRULLINE -> 0.45 bPPI + 1.55 H+ + L-ARGININO-SUCCINATE + 0.55 PPi + AMP  (plastid)

4. ARGSUCCINLYA-RXN:Argininosuccinate lyase, EC 4.3.2.1
   L-ARGININO-SUCCINATE -> 0.93 L-Arginine + Fumarate + 0.07 H+ + 0.07 ARG  (plastid)

5. ARGINASE-RXN:Arginase, EC 3.5.3.1
   L-Arginine + H2O -> L-ORNITHINE + Urea  (mitochondrion)

Subsystem: urea cycle